ecModel (SysBioChalmers/EnzymeConstrained_humanModels): Estrogen metabolism (part 1 of 8)
Organism: Homo sapiens
1455 reactions and 67 genes.

1. (arm) (arm_HMR_2029)
   2 H+ + O2 + testosterone -> pmet_HMR_2029  (cytosol)
   Genes: CYP3A43 or CYP2D6 or CYP3A5 or CYP2C18 or CYP2E1 or CYP2J2 or CYP19A1 or CYP1B1 or CYP2C9 or CYP2C8 or CYP1A1 or CYP1A2 or CYP4B1 or CYP2U1 or CYP3A4 or CYP3A7 or CYP2C19 or CYP2S1 or CYP4F11 or CYP4Z1 or CYP4F12 or CYP4X1 or CYP4F8 or CYP2B6 or CYP2F1 or CYP2A13 or CYP2A7 or CYP2A6

2. (No1) (HMR_2029No1)
   2.2694e-06 prot_Q9HB55 [extracellular] + pmet_HMR_2029 [cytosol] -> 19-hydroxytestosterone [cytosol] + H2O [cytosol]
   Genes: CYP3A43

3. (arm) (arm_HMR_2030)
   19-hydroxytestosterone + 2 H+ + O2 -> pmet_HMR_2030  (cytosol)
   Genes: CYP3A43 or CYP2D6 or CYP3A5 or CYP2C18 or CYP2E1 or CYP2J2 or CYP19A1 or CYP1B1 or CYP2C9 or CYP2C8 or CYP1A1 or CYP1A2 or CYP4B1 or CYP2U1 or CYP3A4 or CYP3A7 or CYP2C19 or CYP2S1 or CYP4F11 or CYP4Z1 or CYP4F12 or CYP4X1 or CYP4F8 or CYP2B6 or CYP2F1 or CYP2A13 or CYP2A7 or CYP2A6

4. (No1) (HMR_2030No1)
   2.2694e-06 prot_Q9HB55 [extracellular] + pmet_HMR_2030 [cytosol] -> 19-oxo-testosterone [cytosol] + 2 H2O [cytosol]
   Genes: CYP3A43

5. (arm) (arm_HMR_2031)
   19-oxo-testosterone + 2 H+ + O2 -> pmet_HMR_2031  (cytosol)
   Genes: CYP3A43 or CYP2D6 or CYP3A5 or CYP2C18 or CYP2E1 or CYP2J2 or CYP19A1 or CYP1B1 or CYP2C9 or CYP2C8 or CYP1A1 or CYP1A2 or CYP4B1 or CYP2U1 or CYP3A4 or CYP3A7 or CYP2C19 or CYP2S1 or CYP4F11 or CYP4Z1 or CYP4F12 or CYP4X1 or CYP4F8 or CYP2B6 or CYP2F1 or CYP2A13 or CYP2A7 or CYP2A6

6. (No1) (HMR_2031No1)
   2.2694e-06 prot_Q9HB55 [extracellular] + pmet_HMR_2031 [cytosol] -> estradiol-17beta [cytosol] + formate [cytosol] + H2O [cytosol]
   Genes: CYP3A43

7. (arm) (arm_HMR_2042)
   estradiol-17beta + H+ + NADPH + O2 -> pmet_HMR_2042  (cytosol)
   Genes: CYP3A43 or CYP2D6 or CYP3A5 or CYP2C18 or CYP2E1 or CYP2J2 or CYP19A1 or CYP1B1 or CYP2C9 or CYP2C8 or CYP1A1 or CYP1A2 or CYP4B1 or CYP2U1 or CYP3A4 or CYP3A7 or CYP2C19 or CYP2S1 or CYP4F11 or CYP4Z1 or CYP4F12 or CYP4X1 or CYP4F8 or CYP2B6 or CYP2F1 or CYP2A13 or CYP2A7 or CYP2A6

8. (No1) (HMR_2042No1)
   2.1786e-05 prot_Q9HB55 [extracellular] + pmet_HMR_2042 [cytosol] -> 2-hydroxyestradiol-17beta [cytosol] + H2O [cytosol] + NADP+ [cytosol]
   Genes: CYP3A43

9. (arm) (arm_HMR_2045)
   2-hydroxyestradiol-17beta + SAM -> pmet_HMR_2045  (cytosol)
   Genes: COMT or LRRC51

10. (No1) (HMR_2045No1)
   0.00028058 prot_P21964 [extracellular] + pmet_HMR_2045 [cytosol] -> 2-methoxyestradiol-17beta [cytosol] + H+ [cytosol] + SAH [cytosol]
   Genes: COMT

11. (reversible) (arm) (arm_HMR_2045_REV)
   2-methoxyestradiol-17beta + H+ + SAH -> pmet_HMR_2045_REV  (cytosol)
   Genes: COMT or LRRC51

12. (reversible) (No1) (HMR_2045_REVNo1)
   0.00028058 prot_P21964 [extracellular] + pmet_HMR_2045_REV [cytosol] -> 2-hydroxyestradiol-17beta [cytosol] + SAM [cytosol]
   Genes: COMT

13. (reversible) (arm) (arm_HMR_2044_REV)
   2-hydroxyestradiol-17beta + SAM -> pmet_HMR_2044_REV  (cytosol)
   Genes: COMT or LRRC51

14. (reversible) (No1) (HMR_2044_REVNo1)
   0.00028058 prot_P21964 [extracellular] + pmet_HMR_2044_REV [cytosol] -> 2-hydroxy-3-methoxy-17beta-estradiol [cytosol] + H+ [cytosol] + SAH [cytosol]
   Genes: COMT

15. (arm) (arm_HMR_2044)
   2-hydroxy-3-methoxy-17beta-estradiol + H+ + SAH -> pmet_HMR_2044  (cytosol)
   Genes: COMT or LRRC51

16. (No1) (HMR_2044No1)
   0.00028058 prot_P21964 [extracellular] + pmet_HMR_2044 [cytosol] -> 2-hydroxyestradiol-17beta [cytosol] + SAM [cytosol]
   Genes: COMT

17. (reversible) (arm) (arm_HMR_2099_REV)
   2-hydroxyestradiol-17beta + H2O2 -> pmet_HMR_2099_REV  (cytosol)
   Genes: MPO or TPO or PRDX6 or EPX or LPO

18. (reversible) (No1) (HMR_2099_REVNo1)
   8.6806e-07 prot_P05164 [extracellular] + pmet_HMR_2099_REV [cytosol] -> 17beta-estradiol-2,3-semiquinone [cytosol] + 2 H+ [cytosol] + H2O [cytosol]
   Genes: MPO

19. (arm) (arm_HMR_2099)
   17beta-estradiol-2,3-semiquinone + 2 H+ + H2O -> pmet_HMR_2099  (cytosol)
   Genes: MPO or TPO or PRDX6 or EPX or LPO

20. (No1) (HMR_2099No1)
   8.6806e-07 prot_P05164 [extracellular] + pmet_HMR_2099 [cytosol] -> 2-hydroxyestradiol-17beta [cytosol] + H2O2 [cytosol]
   Genes: MPO

21. (No2) (HMR_2099No2)
   8.0283e-06 prot_P07202 [extracellular] + pmet_HMR_2099 [cytosol] -> 2-hydroxyestradiol-17beta [cytosol] + H2O2 [cytosol]
   Genes: TPO

22. (No3) (HMR_2099No3)
   1.3275e-08 prot_P30041 [extracellular] + pmet_HMR_2099 [cytosol] -> 2-hydroxyestradiol-17beta [cytosol] + H2O2 [cytosol]
   Genes: PRDX6

23. (No4) (HMR_2099No4)
   2.0425e-05 prot_P11678 [extracellular] + pmet_HMR_2099 [cytosol] -> 2-hydroxyestradiol-17beta [cytosol] + H2O2 [cytosol]
   Genes: EPX

24. (No5) (HMR_2099No5)
   2.0425e-05 prot_P22079 [extracellular] + pmet_HMR_2099 [cytosol] -> 2-hydroxyestradiol-17beta [cytosol] + H2O2 [cytosol]
   Genes: LPO

25. (reversible) (No2) (HMR_2099_REVNo2)
   8.0283e-06 prot_P07202 [extracellular] + pmet_HMR_2099_REV [cytosol] -> 17beta-estradiol-2,3-semiquinone [cytosol] + 2 H+ [cytosol] + H2O [cytosol]
   Genes: TPO

26. (reversible) (No3) (HMR_2099_REVNo3)
   2.9026e-07 prot_P30041 [extracellular] + pmet_HMR_2099_REV [cytosol] -> 17beta-estradiol-2,3-semiquinone [cytosol] + 2 H+ [cytosol] + H2O [cytosol]
   Genes: PRDX6

27. (reversible) (No4) (HMR_2099_REVNo4)
   4.5314e-05 prot_P11678 [extracellular] + pmet_HMR_2099_REV [cytosol] -> 17beta-estradiol-2,3-semiquinone [cytosol] + 2 H+ [cytosol] + H2O [cytosol]
   Genes: EPX

28. (reversible) (No5) (HMR_2099_REVNo5)
   4.5314e-05 prot_P22079 [extracellular] + pmet_HMR_2099_REV [cytosol] -> 17beta-estradiol-2,3-semiquinone [cytosol] + 2 H+ [cytosol] + H2O [cytosol]
   Genes: LPO

29. (No2) (HMR_2044No2)
   0.00028058 prot_Q8WZ04 [extracellular] + pmet_HMR_2044 [cytosol] -> 2-hydroxyestradiol-17beta [cytosol] + SAM [cytosol]
   Genes: LRRC51

30. (reversible) (No2) (HMR_2044_REVNo2)
   0.00028058 prot_Q8WZ04 [extracellular] + pmet_HMR_2044_REV [cytosol] -> 2-hydroxy-3-methoxy-17beta-estradiol [cytosol] + H+ [cytosol] + SAH [cytosol]
   Genes: LRRC51

31. (reversible) (No2) (HMR_2045_REVNo2)
   0.00028058 prot_Q8WZ04 [extracellular] + pmet_HMR_2045_REV [cytosol] -> 2-hydroxyestradiol-17beta [cytosol] + SAM [cytosol]
   Genes: LRRC51

32. (No2) (HMR_2045No2)
   0.00028058 prot_Q8WZ04 [extracellular] + pmet_HMR_2045 [cytosol] -> 2-methoxyestradiol-17beta [cytosol] + H+ [cytosol] + SAH [cytosol]
   Genes: LRRC51

33. (No2) (HMR_2042No2)
   2.1786e-05 prot_P10635 [extracellular] + pmet_HMR_2042 [cytosol] -> 2-hydroxyestradiol-17beta [cytosol] + H2O [cytosol] + NADP+ [cytosol]
   Genes: CYP2D6

34. (No3) (HMR_2042No3)
   2.1786e-05 prot_P20815 [extracellular] + pmet_HMR_2042 [cytosol] -> 2-hydroxyestradiol-17beta [cytosol] + H2O [cytosol] + NADP+ [cytosol]
   Genes: CYP3A5

35. (No4) (HMR_2042No4)
   2.1786e-05 prot_P33260 [extracellular] + pmet_HMR_2042 [cytosol] -> 2-hydroxyestradiol-17beta [cytosol] + H2O [cytosol] + NADP+ [cytosol]
   Genes: CYP2C18

36. (No5) (HMR_2042No5)
   1.177e-05 prot_P05181 [extracellular] + pmet_HMR_2042 [cytosol] -> 2-hydroxyestradiol-17beta [cytosol] + H2O [cytosol] + NADP+ [cytosol]
   Genes: CYP2E1

37. (No6) (HMR_2042No6)
   2.1786e-05 prot_P51589 [extracellular] + pmet_HMR_2042 [cytosol] -> 2-hydroxyestradiol-17beta [cytosol] + H2O [cytosol] + NADP+ [cytosol]
   Genes: CYP2J2

38. (No7) (HMR_2042No7)
   5.3163e-06 prot_P11511 [extracellular] + pmet_HMR_2042 [cytosol] -> 2-hydroxyestradiol-17beta [cytosol] + H2O [cytosol] + NADP+ [cytosol]
   Genes: CYP19A1

39. (No8) (HMR_2042No8)
   2.1786e-05 prot_Q16678 [extracellular] + pmet_HMR_2042 [cytosol] -> 2-hydroxyestradiol-17beta [cytosol] + H2O [cytosol] + NADP+ [cytosol]
   Genes: CYP1B1

40. (No9) (HMR_2042No9)
   1.177e-05 prot_P11712 [extracellular] + pmet_HMR_2042 [cytosol] -> 2-hydroxyestradiol-17beta [cytosol] + H2O [cytosol] + NADP+ [cytosol]
   Genes: CYP2C9

41. (No10) (HMR_2042No10)
   2.1786e-05 prot_P10632 [extracellular] + pmet_HMR_2042 [cytosol] -> 2-hydroxyestradiol-17beta [cytosol] + H2O [cytosol] + NADP+ [cytosol]
   Genes: CYP2C8

42. (No11) (HMR_2042No11)
   2.1786e-05 prot_P04798 [extracellular] + pmet_HMR_2042 [cytosol] -> 2-hydroxyestradiol-17beta [cytosol] + H2O [cytosol] + NADP+ [cytosol]
   Genes: CYP1A1

43. (No12) (HMR_2042No12)
   2.1786e-05 prot_P05177 [extracellular] + pmet_HMR_2042 [cytosol] -> 2-hydroxyestradiol-17beta [cytosol] + H2O [cytosol] + NADP+ [cytosol]
   Genes: CYP1A2

44. (No13) (HMR_2042No13)
   2.1786e-05 prot_P13584 [extracellular] + pmet_HMR_2042 [cytosol] -> 2-hydroxyestradiol-17beta [cytosol] + H2O [cytosol] + NADP+ [cytosol]
   Genes: CYP4B1

45. (No14) (HMR_2042No14)
   2.1786e-05 prot_Q7Z449 [extracellular] + pmet_HMR_2042 [cytosol] -> 2-hydroxyestradiol-17beta [cytosol] + H2O [cytosol] + NADP+ [cytosol]
   Genes: CYP2U1

46. (No15) (HMR_2042No15)
   2.1786e-05 prot_P08684 [extracellular] + pmet_HMR_2042 [cytosol] -> 2-hydroxyestradiol-17beta [cytosol] + H2O [cytosol] + NADP+ [cytosol]
   Genes: CYP3A4

47. (No16) (HMR_2042No16)
   2.1786e-05 prot_P24462 [extracellular] + pmet_HMR_2042 [cytosol] -> 2-hydroxyestradiol-17beta [cytosol] + H2O [cytosol] + NADP+ [cytosol]
   Genes: CYP3A7

48. (No17) (HMR_2042No17)
   1.177e-05 prot_P33261 [extracellular] + pmet_HMR_2042 [cytosol] -> 2-hydroxyestradiol-17beta [cytosol] + H2O [cytosol] + NADP+ [cytosol]
   Genes: CYP2C19

49. (No18) (HMR_2042No18)
   2.1786e-05 prot_Q96SQ9 [extracellular] + pmet_HMR_2042 [cytosol] -> 2-hydroxyestradiol-17beta [cytosol] + H2O [cytosol] + NADP+ [cytosol]
   Genes: CYP2S1

50. (No19) (HMR_2042No19)
   0.0006065 prot_Q9HBI6 [extracellular] + pmet_HMR_2042 [cytosol] -> 2-hydroxyestradiol-17beta [cytosol] + H2O [cytosol] + NADP+ [cytosol]
   Genes: CYP4F11

51. (No20) (HMR_2042No20)
   2.1786e-05 prot_Q86W10 [extracellular] + pmet_HMR_2042 [cytosol] -> 2-hydroxyestradiol-17beta [cytosol] + H2O [cytosol] + NADP+ [cytosol]
   Genes: CYP4Z1

52. (No21) (HMR_2042No21)
   2.1786e-05 prot_Q9HCS2 [extracellular] + pmet_HMR_2042 [cytosol] -> 2-hydroxyestradiol-17beta [cytosol] + H2O [cytosol] + NADP+ [cytosol]
   Genes: CYP4F12

53. (No22) (HMR_2042No22)
   2.1786e-05 prot_Q8N118 [extracellular] + pmet_HMR_2042 [cytosol] -> 2-hydroxyestradiol-17beta [cytosol] + H2O [cytosol] + NADP+ [cytosol]
   Genes: CYP4X1

54. (No23) (HMR_2042No23)
   2.1786e-05 prot_P98187 [extracellular] + pmet_HMR_2042 [cytosol] -> 2-hydroxyestradiol-17beta [cytosol] + H2O [cytosol] + NADP+ [cytosol]
   Genes: CYP4F8

55. (No24) (HMR_2042No24)
   1.177e-05 prot_P20813 [extracellular] + pmet_HMR_2042 [cytosol] -> 2-hydroxyestradiol-17beta [cytosol] + H2O [cytosol] + NADP+ [cytosol]
   Genes: CYP2B6

56. (No25) (HMR_2042No25)
   2.1786e-05 prot_P24903 [extracellular] + pmet_HMR_2042 [cytosol] -> 2-hydroxyestradiol-17beta [cytosol] + H2O [cytosol] + NADP+ [cytosol]
   Genes: CYP2F1

57. (No26) (HMR_2042No26)
   2.1786e-05 prot_Q16696 [extracellular] + pmet_HMR_2042 [cytosol] -> 2-hydroxyestradiol-17beta [cytosol] + H2O [cytosol] + NADP+ [cytosol]
   Genes: CYP2A13

58. (No27) (HMR_2042No27)
   2.1786e-05 prot_P20853 [extracellular] + pmet_HMR_2042 [cytosol] -> 2-hydroxyestradiol-17beta [cytosol] + H2O [cytosol] + NADP+ [cytosol]
   Genes: CYP2A7

59. (No28) (HMR_2042No28)
   1.177e-05 prot_P11509 [extracellular] + pmet_HMR_2042 [cytosol] -> 2-hydroxyestradiol-17beta [cytosol] + H2O [cytosol] + NADP+ [cytosol]
   Genes: CYP2A6

60. (No1) (HMR_2046No1)
   estradiol-17beta [cytosol] + H+ [cytosol] + NADPH [cytosol] + O2 [cytosol] + 2.1786e-05 prot_P08684 [extracellular] -> 4-hydroxy-17beta-estradiol [cytosol] + H2O [cytosol] + NADP+ [cytosol]
   Genes: CYP3A4

61. (arm) (arm_HMR_2048)
   4-hydroxy-17beta-estradiol + SAM -> pmet_HMR_2048  (cytosol)
   Genes: COMT or LRRC51

62. (No1) (HMR_2048No1)
   0.00028058 prot_P21964 [extracellular] + pmet_HMR_2048 [cytosol] -> 4-methoxy-17beta-estradiol [cytosol] + H+ [cytosol] + SAH [cytosol]
   Genes: COMT

63. (reversible) (arm) (arm_HMR_2048_REV)
   4-methoxy-17beta-estradiol + H+ + SAH -> pmet_HMR_2048_REV  (cytosol)
   Genes: COMT or LRRC51

64. (reversible) (No1) (HMR_2048_REVNo1)
   0.00028058 prot_P21964 [extracellular] + pmet_HMR_2048_REV [cytosol] -> 4-hydroxy-17beta-estradiol [cytosol] + SAM [cytosol]
   Genes: COMT

65. (reversible) (arm) (arm_HMR_2088_REV)
   4-hydroxy-17beta-estradiol + H2O2 -> pmet_HMR_2088_REV  (cytosol)
   Genes: MPO or TPO or PRDX6 or EPX or LPO

66. (reversible) (No1) (HMR_2088_REVNo1)
   8.6806e-07 prot_P05164 [extracellular] + pmet_HMR_2088_REV [cytosol] -> 17beta-estradiol-3,4-semiquinone [cytosol] + 2 H2O [cytosol]
   Genes: MPO

67. (arm) (arm_HMR_2088)
   17beta-estradiol-3,4-semiquinone + 2 H2O -> pmet_HMR_2088  (cytosol)
   Genes: MPO or TPO or PRDX6 or EPX or LPO

68. (No1) (HMR_2088No1)
   8.6806e-07 prot_P05164 [extracellular] + pmet_HMR_2088 [cytosol] -> 4-hydroxy-17beta-estradiol [cytosol] + H2O2 [cytosol]
   Genes: MPO

69. (No2) (HMR_2088No2)
   8.0283e-06 prot_P07202 [extracellular] + pmet_HMR_2088 [cytosol] -> 4-hydroxy-17beta-estradiol [cytosol] + H2O2 [cytosol]
   Genes: TPO

70. (No3) (HMR_2088No3)
   1.3275e-08 prot_P30041 [extracellular] + pmet_HMR_2088 [cytosol] -> 4-hydroxy-17beta-estradiol [cytosol] + H2O2 [cytosol]
   Genes: PRDX6

71. (No4) (HMR_2088No4)
   2.0425e-05 prot_P11678 [extracellular] + pmet_HMR_2088 [cytosol] -> 4-hydroxy-17beta-estradiol [cytosol] + H2O2 [cytosol]
   Genes: EPX

72. (No5) (HMR_2088No5)
   2.0425e-05 prot_P22079 [extracellular] + pmet_HMR_2088 [cytosol] -> 4-hydroxy-17beta-estradiol [cytosol] + H2O2 [cytosol]
   Genes: LPO

73. (reversible) (No2) (HMR_2088_REVNo2)
   8.0283e-06 prot_P07202 [extracellular] + pmet_HMR_2088_REV [cytosol] -> 17beta-estradiol-3,4-semiquinone [cytosol] + 2 H2O [cytosol]
   Genes: TPO

74. (reversible) (No3) (HMR_2088_REVNo3)
   2.9026e-07 prot_P30041 [extracellular] + pmet_HMR_2088_REV [cytosol] -> 17beta-estradiol-3,4-semiquinone [cytosol] + 2 H2O [cytosol]
   Genes: PRDX6

75. (reversible) (No4) (HMR_2088_REVNo4)
   4.5314e-05 prot_P11678 [extracellular] + pmet_HMR_2088_REV [cytosol] -> 17beta-estradiol-3,4-semiquinone [cytosol] + 2 H2O [cytosol]
   Genes: EPX

76. (reversible) (No5) (HMR_2088_REVNo5)
   4.5314e-05 prot_P22079 [extracellular] + pmet_HMR_2088_REV [cytosol] -> 17beta-estradiol-3,4-semiquinone [cytosol] + 2 H2O [cytosol]
   Genes: LPO

77. (reversible) (No2) (HMR_2048_REVNo2)
   0.00028058 prot_Q8WZ04 [extracellular] + pmet_HMR_2048_REV [cytosol] -> 4-hydroxy-17beta-estradiol [cytosol] + SAM [cytosol]
   Genes: LRRC51

78. (No2) (HMR_2048No2)
   0.00028058 prot_Q8WZ04 [extracellular] + pmet_HMR_2048 [cytosol] -> 4-methoxy-17beta-estradiol [cytosol] + H+ [cytosol] + SAH [cytosol]
   Genes: LRRC51

79. (No2) (HMR_2031No2)
   2.2694e-06 prot_P10635 [extracellular] + pmet_HMR_2031 [cytosol] -> estradiol-17beta [cytosol] + formate [cytosol] + H2O [cytosol]
   Genes: CYP2D6

80. (No3) (HMR_2031No3)
   2.2694e-06 prot_P20815 [extracellular] + pmet_HMR_2031 [cytosol] -> estradiol-17beta [cytosol] + formate [cytosol] + H2O [cytosol]
   Genes: CYP3A5

81. (No4) (HMR_2031No4)
   2.2694e-06 prot_P33260 [extracellular] + pmet_HMR_2031 [cytosol] -> estradiol-17beta [cytosol] + formate [cytosol] + H2O [cytosol]
   Genes: CYP2C18

82. (No5) (HMR_2031No5)
   1.7147e-05 prot_P05181 [extracellular] + pmet_HMR_2031 [cytosol] -> estradiol-17beta [cytosol] + formate [cytosol] + H2O [cytosol]
   Genes: CYP2E1

83. (No6) (HMR_2031No6)
   2.2694e-06 prot_P51589 [extracellular] + pmet_HMR_2031 [cytosol] -> estradiol-17beta [cytosol] + formate [cytosol] + H2O [cytosol]
   Genes: CYP2J2

84. (No7) (HMR_2031No7)
   5.3163e-06 prot_P11511 [extracellular] + pmet_HMR_2031 [cytosol] -> estradiol-17beta [cytosol] + formate [cytosol] + H2O [cytosol]
   Genes: CYP19A1

85. (No8) (HMR_2031No8)
   2.2694e-06 prot_Q16678 [extracellular] + pmet_HMR_2031 [cytosol] -> estradiol-17beta [cytosol] + formate [cytosol] + H2O [cytosol]
   Genes: CYP1B1

86. (No9) (HMR_2031No9)
   1.7147e-05 prot_P11712 [extracellular] + pmet_HMR_2031 [cytosol] -> estradiol-17beta [cytosol] + formate [cytosol] + H2O [cytosol]
   Genes: CYP2C9

87. (No10) (HMR_2031No10)
   2.2694e-06 prot_P10632 [extracellular] + pmet_HMR_2031 [cytosol] -> estradiol-17beta [cytosol] + formate [cytosol] + H2O [cytosol]
   Genes: CYP2C8

88. (No11) (HMR_2031No11)
   2.2694e-06 prot_P04798 [extracellular] + pmet_HMR_2031 [cytosol] -> estradiol-17beta [cytosol] + formate [cytosol] + H2O [cytosol]
   Genes: CYP1A1

89. (No12) (HMR_2031No12)
   2.2694e-06 prot_P05177 [extracellular] + pmet_HMR_2031 [cytosol] -> estradiol-17beta [cytosol] + formate [cytosol] + H2O [cytosol]
   Genes: CYP1A2

90. (No13) (HMR_2031No13)
   2.2694e-06 prot_P13584 [extracellular] + pmet_HMR_2031 [cytosol] -> estradiol-17beta [cytosol] + formate [cytosol] + H2O [cytosol]
   Genes: CYP4B1

91. (No14) (HMR_2031No14)
   2.2694e-06 prot_Q7Z449 [extracellular] + pmet_HMR_2031 [cytosol] -> estradiol-17beta [cytosol] + formate [cytosol] + H2O [cytosol]
   Genes: CYP2U1

92. (No15) (HMR_2031No15)
   0.0022222 prot_P08684 [extracellular] + pmet_HMR_2031 [cytosol] -> estradiol-17beta [cytosol] + formate [cytosol] + H2O [cytosol]
   Genes: CYP3A4

93. (No16) (HMR_2031No16)
   2.2694e-06 prot_P24462 [extracellular] + pmet_HMR_2031 [cytosol] -> estradiol-17beta [cytosol] + formate [cytosol] + H2O [cytosol]
   Genes: CYP3A7

94. (No17) (HMR_2031No17)
   1.7147e-05 prot_P33261 [extracellular] + pmet_HMR_2031 [cytosol] -> estradiol-17beta [cytosol] + formate [cytosol] + H2O [cytosol]
   Genes: CYP2C19

95. (No18) (HMR_2031No18)
   2.2694e-06 prot_Q96SQ9 [extracellular] + pmet_HMR_2031 [cytosol] -> estradiol-17beta [cytosol] + formate [cytosol] + H2O [cytosol]
   Genes: CYP2S1

96. (No19) (HMR_2031No19)
   0.0006065 prot_Q9HBI6 [extracellular] + pmet_HMR_2031 [cytosol] -> estradiol-17beta [cytosol] + formate [cytosol] + H2O [cytosol]
   Genes: CYP4F11

97. (No20) (HMR_2031No20)
   2.2694e-06 prot_Q86W10 [extracellular] + pmet_HMR_2031 [cytosol] -> estradiol-17beta [cytosol] + formate [cytosol] + H2O [cytosol]
   Genes: CYP4Z1

98. (No21) (HMR_2031No21)
   2.2694e-06 prot_Q9HCS2 [extracellular] + pmet_HMR_2031 [cytosol] -> estradiol-17beta [cytosol] + formate [cytosol] + H2O [cytosol]
   Genes: CYP4F12

99. (No22) (HMR_2031No22)
   2.2694e-06 prot_Q8N118 [extracellular] + pmet_HMR_2031 [cytosol] -> estradiol-17beta [cytosol] + formate [cytosol] + H2O [cytosol]
   Genes: CYP4X1

100. (No23) (HMR_2031No23)
   2.2694e-06 prot_P98187 [extracellular] + pmet_HMR_2031 [cytosol] -> estradiol-17beta [cytosol] + formate [cytosol] + H2O [cytosol]
   Genes: CYP4F8

101. (No24) (HMR_2031No24)
   1.7147e-05 prot_P20813 [extracellular] + pmet_HMR_2031 [cytosol] -> estradiol-17beta [cytosol] + formate [cytosol] + H2O [cytosol]
   Genes: CYP2B6

102. (No25) (HMR_2031No25)
   2.2694e-06 prot_P24903 [extracellular] + pmet_HMR_2031 [cytosol] -> estradiol-17beta [cytosol] + formate [cytosol] + H2O [cytosol]
   Genes: CYP2F1

103. (No26) (HMR_2031No26)
   2.2694e-06 prot_Q16696 [extracellular] + pmet_HMR_2031 [cytosol] -> estradiol-17beta [cytosol] + formate [cytosol] + H2O [cytosol]
   Genes: CYP2A13

104. (No27) (HMR_2031No27)
   2.2694e-06 prot_P20853 [extracellular] + pmet_HMR_2031 [cytosol] -> estradiol-17beta [cytosol] + formate [cytosol] + H2O [cytosol]
   Genes: CYP2A7

105. (No28) (HMR_2031No28)
   1.7147e-05 prot_P11509 [extracellular] + pmet_HMR_2031 [cytosol] -> estradiol-17beta [cytosol] + formate [cytosol] + H2O [cytosol]
   Genes: CYP2A6

106. (No2) (HMR_2030No2)
   2.2694e-06 prot_P10635 [extracellular] + pmet_HMR_2030 [cytosol] -> 19-oxo-testosterone [cytosol] + 2 H2O [cytosol]
   Genes: CYP2D6

107. (No3) (HMR_2030No3)
   2.2694e-06 prot_P20815 [extracellular] + pmet_HMR_2030 [cytosol] -> 19-oxo-testosterone [cytosol] + 2 H2O [cytosol]
   Genes: CYP3A5

108. (No4) (HMR_2030No4)
   2.2694e-06 prot_P33260 [extracellular] + pmet_HMR_2030 [cytosol] -> 19-oxo-testosterone [cytosol] + 2 H2O [cytosol]
   Genes: CYP2C18

109. (No5) (HMR_2030No5)
   1.7147e-05 prot_P05181 [extracellular] + pmet_HMR_2030 [cytosol] -> 19-oxo-testosterone [cytosol] + 2 H2O [cytosol]
   Genes: CYP2E1

110. (No6) (HMR_2030No6)
   2.2694e-06 prot_P51589 [extracellular] + pmet_HMR_2030 [cytosol] -> 19-oxo-testosterone [cytosol] + 2 H2O [cytosol]
   Genes: CYP2J2

111. (No7) (HMR_2030No7)
   5.3163e-06 prot_P11511 [extracellular] + pmet_HMR_2030 [cytosol] -> 19-oxo-testosterone [cytosol] + 2 H2O [cytosol]
   Genes: CYP19A1

112. (No8) (HMR_2030No8)
   2.2694e-06 prot_Q16678 [extracellular] + pmet_HMR_2030 [cytosol] -> 19-oxo-testosterone [cytosol] + 2 H2O [cytosol]
   Genes: CYP1B1

113. (No9) (HMR_2030No9)
   1.7147e-05 prot_P11712 [extracellular] + pmet_HMR_2030 [cytosol] -> 19-oxo-testosterone [cytosol] + 2 H2O [cytosol]
   Genes: CYP2C9

114. (No10) (HMR_2030No10)
   2.2694e-06 prot_P10632 [extracellular] + pmet_HMR_2030 [cytosol] -> 19-oxo-testosterone [cytosol] + 2 H2O [cytosol]
   Genes: CYP2C8

115. (No11) (HMR_2030No11)
   2.2694e-06 prot_P04798 [extracellular] + pmet_HMR_2030 [cytosol] -> 19-oxo-testosterone [cytosol] + 2 H2O [cytosol]
   Genes: CYP1A1

116. (No12) (HMR_2030No12)
   2.2694e-06 prot_P05177 [extracellular] + pmet_HMR_2030 [cytosol] -> 19-oxo-testosterone [cytosol] + 2 H2O [cytosol]
   Genes: CYP1A2

117. (No13) (HMR_2030No13)
   2.2694e-06 prot_P13584 [extracellular] + pmet_HMR_2030 [cytosol] -> 19-oxo-testosterone [cytosol] + 2 H2O [cytosol]
   Genes: CYP4B1

118. (No14) (HMR_2030No14)
   2.2694e-06 prot_Q7Z449 [extracellular] + pmet_HMR_2030 [cytosol] -> 19-oxo-testosterone [cytosol] + 2 H2O [cytosol]
   Genes: CYP2U1

119. (No15) (HMR_2030No15)
   0.0022222 prot_P08684 [extracellular] + pmet_HMR_2030 [cytosol] -> 19-oxo-testosterone [cytosol] + 2 H2O [cytosol]
   Genes: CYP3A4

120. (No16) (HMR_2030No16)
   2.2694e-06 prot_P24462 [extracellular] + pmet_HMR_2030 [cytosol] -> 19-oxo-testosterone [cytosol] + 2 H2O [cytosol]
   Genes: CYP3A7

121. (No17) (HMR_2030No17)
   1.7147e-05 prot_P33261 [extracellular] + pmet_HMR_2030 [cytosol] -> 19-oxo-testosterone [cytosol] + 2 H2O [cytosol]
   Genes: CYP2C19

122. (No18) (HMR_2030No18)
   2.2694e-06 prot_Q96SQ9 [extracellular] + pmet_HMR_2030 [cytosol] -> 19-oxo-testosterone [cytosol] + 2 H2O [cytosol]
   Genes: CYP2S1

123. (No19) (HMR_2030No19)
   0.0006065 prot_Q9HBI6 [extracellular] + pmet_HMR_2030 [cytosol] -> 19-oxo-testosterone [cytosol] + 2 H2O [cytosol]
   Genes: CYP4F11

124. (No20) (HMR_2030No20)
   2.2694e-06 prot_Q86W10 [extracellular] + pmet_HMR_2030 [cytosol] -> 19-oxo-testosterone [cytosol] + 2 H2O [cytosol]
   Genes: CYP4Z1

125. (No21) (HMR_2030No21)
   2.2694e-06 prot_Q9HCS2 [extracellular] + pmet_HMR_2030 [cytosol] -> 19-oxo-testosterone [cytosol] + 2 H2O [cytosol]
   Genes: CYP4F12

126. (No22) (HMR_2030No22)
   2.2694e-06 prot_Q8N118 [extracellular] + pmet_HMR_2030 [cytosol] -> 19-oxo-testosterone [cytosol] + 2 H2O [cytosol]
   Genes: CYP4X1

127. (No23) (HMR_2030No23)
   2.2694e-06 prot_P98187 [extracellular] + pmet_HMR_2030 [cytosol] -> 19-oxo-testosterone [cytosol] + 2 H2O [cytosol]
   Genes: CYP4F8

128. (No24) (HMR_2030No24)
   1.7147e-05 prot_P20813 [extracellular] + pmet_HMR_2030 [cytosol] -> 19-oxo-testosterone [cytosol] + 2 H2O [cytosol]
   Genes: CYP2B6

129. (No25) (HMR_2030No25)
   2.2694e-06 prot_P24903 [extracellular] + pmet_HMR_2030 [cytosol] -> 19-oxo-testosterone [cytosol] + 2 H2O [cytosol]
   Genes: CYP2F1

130. (No26) (HMR_2030No26)
   2.2694e-06 prot_Q16696 [extracellular] + pmet_HMR_2030 [cytosol] -> 19-oxo-testosterone [cytosol] + 2 H2O [cytosol]
   Genes: CYP2A13

131. (No27) (HMR_2030No27)
   2.2694e-06 prot_P20853 [extracellular] + pmet_HMR_2030 [cytosol] -> 19-oxo-testosterone [cytosol] + 2 H2O [cytosol]
   Genes: CYP2A7

132. (No28) (HMR_2030No28)
   1.7147e-05 prot_P11509 [extracellular] + pmet_HMR_2030 [cytosol] -> 19-oxo-testosterone [cytosol] + 2 H2O [cytosol]
   Genes: CYP2A6

133. (No2) (HMR_2029No2)
   2.2694e-06 prot_P10635 [extracellular] + pmet_HMR_2029 [cytosol] -> 19-hydroxytestosterone [cytosol] + H2O [cytosol]
   Genes: CYP2D6

134. (No3) (HMR_2029No3)
   2.2694e-06 prot_P20815 [extracellular] + pmet_HMR_2029 [cytosol] -> 19-hydroxytestosterone [cytosol] + H2O [cytosol]
   Genes: CYP3A5

135. (No4) (HMR_2029No4)
   2.2694e-06 prot_P33260 [extracellular] + pmet_HMR_2029 [cytosol] -> 19-hydroxytestosterone [cytosol] + H2O [cytosol]
   Genes: CYP2C18

136. (No5) (HMR_2029No5)
   1.7147e-05 prot_P05181 [extracellular] + pmet_HMR_2029 [cytosol] -> 19-hydroxytestosterone [cytosol] + H2O [cytosol]
   Genes: CYP2E1

137. (No6) (HMR_2029No6)
   2.2694e-06 prot_P51589 [extracellular] + pmet_HMR_2029 [cytosol] -> 19-hydroxytestosterone [cytosol] + H2O [cytosol]
   Genes: CYP2J2

138. (No7) (HMR_2029No7)
   5.3163e-06 prot_P11511 [extracellular] + pmet_HMR_2029 [cytosol] -> 19-hydroxytestosterone [cytosol] + H2O [cytosol]
   Genes: CYP19A1

139. (No8) (HMR_2029No8)
   2.2694e-06 prot_Q16678 [extracellular] + pmet_HMR_2029 [cytosol] -> 19-hydroxytestosterone [cytosol] + H2O [cytosol]
   Genes: CYP1B1

140. (No9) (HMR_2029No9)
   1.7147e-05 prot_P11712 [extracellular] + pmet_HMR_2029 [cytosol] -> 19-hydroxytestosterone [cytosol] + H2O [cytosol]
   Genes: CYP2C9

141. (No10) (HMR_2029No10)
   2.2694e-06 prot_P10632 [extracellular] + pmet_HMR_2029 [cytosol] -> 19-hydroxytestosterone [cytosol] + H2O [cytosol]
   Genes: CYP2C8

142. (No11) (HMR_2029No11)
   2.2694e-06 prot_P04798 [extracellular] + pmet_HMR_2029 [cytosol] -> 19-hydroxytestosterone [cytosol] + H2O [cytosol]
   Genes: CYP1A1

143. (No12) (HMR_2029No12)
   2.2694e-06 prot_P05177 [extracellular] + pmet_HMR_2029 [cytosol] -> 19-hydroxytestosterone [cytosol] + H2O [cytosol]
   Genes: CYP1A2

144. (No13) (HMR_2029No13)
   2.2694e-06 prot_P13584 [extracellular] + pmet_HMR_2029 [cytosol] -> 19-hydroxytestosterone [cytosol] + H2O [cytosol]
   Genes: CYP4B1

145. (No14) (HMR_2029No14)
   2.2694e-06 prot_Q7Z449 [extracellular] + pmet_HMR_2029 [cytosol] -> 19-hydroxytestosterone [cytosol] + H2O [cytosol]
   Genes: CYP2U1

146. (No15) (HMR_2029No15)
   0.0022222 prot_P08684 [extracellular] + pmet_HMR_2029 [cytosol] -> 19-hydroxytestosterone [cytosol] + H2O [cytosol]
   Genes: CYP3A4

147. (No16) (HMR_2029No16)
   2.2694e-06 prot_P24462 [extracellular] + pmet_HMR_2029 [cytosol] -> 19-hydroxytestosterone [cytosol] + H2O [cytosol]
   Genes: CYP3A7

148. (No17) (HMR_2029No17)
   1.7147e-05 prot_P33261 [extracellular] + pmet_HMR_2029 [cytosol] -> 19-hydroxytestosterone [cytosol] + H2O [cytosol]
   Genes: CYP2C19

149. (No18) (HMR_2029No18)
   2.2694e-06 prot_Q96SQ9 [extracellular] + pmet_HMR_2029 [cytosol] -> 19-hydroxytestosterone [cytosol] + H2O [cytosol]
   Genes: CYP2S1

150. (No19) (HMR_2029No19)
   0.0006065 prot_Q9HBI6 [extracellular] + pmet_HMR_2029 [cytosol] -> 19-hydroxytestosterone [cytosol] + H2O [cytosol]
   Genes: CYP4F11

151. (No20) (HMR_2029No20)
   2.2694e-06 prot_Q86W10 [extracellular] + pmet_HMR_2029 [cytosol] -> 19-hydroxytestosterone [cytosol] + H2O [cytosol]
   Genes: CYP4Z1

152. (No21) (HMR_2029No21)
   2.2694e-06 prot_Q9HCS2 [extracellular] + pmet_HMR_2029 [cytosol] -> 19-hydroxytestosterone [cytosol] + H2O [cytosol]
   Genes: CYP4F12

153. (No22) (HMR_2029No22)
   2.2694e-06 prot_Q8N118 [extracellular] + pmet_HMR_2029 [cytosol] -> 19-hydroxytestosterone [cytosol] + H2O [cytosol]
   Genes: CYP4X1

154. (No23) (HMR_2029No23)
   2.2694e-06 prot_P98187 [extracellular] + pmet_HMR_2029 [cytosol] -> 19-hydroxytestosterone [cytosol] + H2O [cytosol]
   Genes: CYP4F8

155. (No24) (HMR_2029No24)
   1.7147e-05 prot_P20813 [extracellular] + pmet_HMR_2029 [cytosol] -> 19-hydroxytestosterone [cytosol] + H2O [cytosol]
   Genes: CYP2B6

156. (No25) (HMR_2029No25)
   2.2694e-06 prot_P24903 [extracellular] + pmet_HMR_2029 [cytosol] -> 19-hydroxytestosterone [cytosol] + H2O [cytosol]
   Genes: CYP2F1

157. (No26) (HMR_2029No26)
   2.2694e-06 prot_Q16696 [extracellular] + pmet_HMR_2029 [cytosol] -> 19-hydroxytestosterone [cytosol] + H2O [cytosol]
   Genes: CYP2A13

158. (No27) (HMR_2029No27)
   2.2694e-06 prot_P20853 [extracellular] + pmet_HMR_2029 [cytosol] -> 19-hydroxytestosterone [cytosol] + H2O [cytosol]
   Genes: CYP2A7

159. (No28) (HMR_2029No28)
   1.7147e-05 prot_P11509 [extracellular] + pmet_HMR_2029 [cytosol] -> 19-hydroxytestosterone [cytosol] + H2O [cytosol]
   Genes: CYP2A6

160. (arm) (arm_HMR_2032)
   4-androstene-3,17-dione + 2 H+ + O2 -> pmet_HMR_2032  (cytosol)
   Genes: CYP3A43 or CYP2D6 or CYP3A5 or CYP2C18 or CYP2E1 or CYP2J2 or CYP19A1 or CYP1B1 or CYP2C9 or CYP2C8 or CYP1A1 or CYP1A2 or CYP4B1 or CYP2U1 or CYP3A4 or CYP3A7 or CYP2C19 or CYP2S1 or CYP4F11 or CYP4Z1 or CYP4F12 or CYP4X1 or CYP4F8 or CYP2B6 or CYP2F1 or CYP2A13 or CYP2A7 or CYP2A6

161. (No1) (HMR_2032No1)
   2.2694e-06 prot_Q9HB55 [extracellular] + pmet_HMR_2032 [cytosol] -> 19-hydroxyandrostenedione [cytosol] + H2O [cytosol]
   Genes: CYP3A43

162. (arm) (arm_HMR_2033)
   19-hydroxyandrostenedione + 2 H+ + O2 -> pmet_HMR_2033  (cytosol)
   Genes: CYP3A43 or CYP2D6 or CYP3A5 or CYP2C18 or CYP2E1 or CYP2J2 or CYP19A1 or CYP1B1 or CYP2C9 or CYP2C8 or CYP1A1 or CYP1A2 or CYP4B1 or CYP2U1 or CYP3A4 or CYP3A7 or CYP2C19 or CYP2S1 or CYP4F11 or CYP4Z1 or CYP4F12 or CYP4X1 or CYP4F8 or CYP2B6 or CYP2F1 or CYP2A13 or CYP2A7 or CYP2A6

163. (No1) (HMR_2033No1)
   2.2694e-06 prot_Q9HB55 [extracellular] + pmet_HMR_2033 [cytosol] -> 19-oxoandrostenedione [cytosol] + 2 H2O [cytosol]
   Genes: CYP3A43

164. (arm) (arm_HMR_2034)
   19-oxoandrostenedione + 2 H+ + O2 -> pmet_HMR_2034  (cytosol)
   Genes: CYP3A43 or CYP2D6 or CYP3A5 or CYP2C18 or CYP2E1 or CYP2J2 or CYP19A1 or CYP1B1 or CYP2C9 or CYP2C8 or CYP1A1 or CYP1A2 or CYP4B1 or CYP2U1 or CYP3A4 or CYP3A7 or CYP2C19 or CYP2S1 or CYP4F11 or CYP4Z1 or CYP4F12 or CYP4X1 or CYP4F8 or CYP2B6 or CYP2F1 or CYP2A13 or CYP2A7 or CYP2A6

165. (No1) (HMR_2034No1)
   2.2694e-06 prot_Q9HB55 [extracellular] + pmet_HMR_2034 [cytosol] -> estrone [cytosol] + formate [cytosol] + H2O [cytosol]
   Genes: CYP3A43

166. (arm) (arm_HMR_2036)
   estrone + H+ + NADPH -> pmet_HMR_2036  (cytosol)
   Genes: HSD17B6 or HSD17B2 or HSD17B1 or HSD17B7 or HSD17B12 or HSD17B11 or HSD17B8

167. (No1) (HMR_2036No1)
   4.7893e-05 prot_O14756 [extracellular] + pmet_HMR_2036 [cytosol] -> estradiol-17beta [cytosol] + NADP+ [cytosol]
   Genes: HSD17B6

168. (No2) (HMR_2036No2)
   4.7893e-05 prot_P37059 [extracellular] + pmet_HMR_2036 [cytosol] -> estradiol-17beta [cytosol] + NADP+ [cytosol]
   Genes: HSD17B2

169. (No3) (HMR_2036No3)
   4.7893e-05 prot_P14061 [extracellular] + pmet_HMR_2036 [cytosol] -> estradiol-17beta [cytosol] + NADP+ [cytosol]
   Genes: HSD17B1

170. (No4) (HMR_2036No4)
   4.7893e-05 prot_P56937 [extracellular] + pmet_HMR_2036 [cytosol] -> estradiol-17beta [cytosol] + NADP+ [cytosol]
   Genes: HSD17B7

171. (No5) (HMR_2036No5)
   1.5518e-06 prot_Q53GQ0 [extracellular] + pmet_HMR_2036 [cytosol] -> estradiol-17beta [cytosol] + NADP+ [cytosol]
   Genes: HSD17B12

172. (No6) (HMR_2036No6)
   4.7893e-05 prot_Q8NBQ5 [extracellular] + pmet_HMR_2036 [cytosol] -> estradiol-17beta [cytosol] + NADP+ [cytosol]
   Genes: HSD17B11

173. (No7) (HMR_2036No7)
   1.5518e-06 prot_Q92506 [extracellular] + pmet_HMR_2036 [cytosol] -> estradiol-17beta [cytosol] + NADP+ [cytosol]
   Genes: HSD17B8

174. (No1) (HMR_2037No1)
   estrone [cytosol] + PAPS [cytosol] + 0.00053419 prot_P49888 [extracellular] -> estrone 3-sulfate [cytosol] + PAP [cytosol]
   Genes: SULT1E1

175. (arm) (arm_HMR_2038)
   estrone 3-sulfate + H2O -> pmet_HMR_2038  (cytosol)
   Genes: ARSD or STS or ARSL

176. (No1) (HMR_2038No1)
   pmet_HMR_2038 [cytosol] + 1.6534e-05 prot_P51689 [extracellular] -> estrone [cytosol] + H+ [cytosol] + sulfate [cytosol]
   Genes: ARSD

177. (No1) (HMR_2049No1)
   estrone [cytosol] + H+ [cytosol] + NADPH [cytosol] + O2 [cytosol] + 2.1786e-05 prot_P08684 [extracellular] -> 4-hydroxyestrone [cytosol] + H2O [cytosol] + NADP+ [cytosol]
   Genes: CYP3A4

178. (arm) (arm_HMR_2052)
   4-hydroxyestrone + SAM -> pmet_HMR_2052  (cytosol)
   Genes: COMT or LRRC51

179. (No1) (HMR_2052No1)
   0.00028058 prot_P21964 [extracellular] + pmet_HMR_2052 [cytosol] -> 4-methoxyestrone [cytosol] + H+ [cytosol] + SAH [cytosol]
   Genes: COMT

180. (reversible) (arm) (arm_HMR_2052_REV)
   4-methoxyestrone + H+ + SAH -> pmet_HMR_2052_REV  (cytosol)
   Genes: COMT or LRRC51

181. (reversible) (No1) (HMR_2052_REVNo1)
   0.00028058 prot_P21964 [extracellular] + pmet_HMR_2052_REV [cytosol] -> 4-hydroxyestrone [cytosol] + SAM [cytosol]
   Genes: COMT

182. (arm) (arm_HMR_2076)
   4-hydroxyestrone + H2O2 -> pmet_HMR_2076  (cytosol)
   Genes: MPO or TPO or PRDX6 or EPX or LPO

183. (No1) (HMR_2076No1)
   8.6806e-07 prot_P05164 [extracellular] + pmet_HMR_2076 [cytosol] -> estrone-3,4-semiquinone [cytosol] + 2 H+ [cytosol] + H2O [cytosol]
   Genes: MPO

184. (reversible) (arm) (arm_HMR_2076_REV)
   estrone-3,4-semiquinone + 2 H+ + H2O -> pmet_HMR_2076_REV  (cytosol)
   Genes: MPO or TPO or PRDX6 or EPX or LPO

185. (reversible) (No1) (HMR_2076_REVNo1)
   8.6806e-07 prot_P05164 [extracellular] + pmet_HMR_2076_REV [cytosol] -> 4-hydroxyestrone [cytosol] + H2O2 [cytosol]
   Genes: MPO

186. (reversible) (No2) (HMR_2076_REVNo2)
   8.0283e-06 prot_P07202 [extracellular] + pmet_HMR_2076_REV [cytosol] -> 4-hydroxyestrone [cytosol] + H2O2 [cytosol]
   Genes: TPO

187. (reversible) (No3) (HMR_2076_REVNo3)
   1.3275e-08 prot_P30041 [extracellular] + pmet_HMR_2076_REV [cytosol] -> 4-hydroxyestrone [cytosol] + H2O2 [cytosol]
   Genes: PRDX6

188. (reversible) (No4) (HMR_2076_REVNo4)
   2.0425e-05 prot_P11678 [extracellular] + pmet_HMR_2076_REV [cytosol] -> 4-hydroxyestrone [cytosol] + H2O2 [cytosol]
   Genes: EPX

189. (reversible) (No5) (HMR_2076_REVNo5)
   2.0425e-05 prot_P22079 [extracellular] + pmet_HMR_2076_REV [cytosol] -> 4-hydroxyestrone [cytosol] + H2O2 [cytosol]
   Genes: LPO

190. (No2) (HMR_2076No2)
   8.0283e-06 prot_P07202 [extracellular] + pmet_HMR_2076 [cytosol] -> estrone-3,4-semiquinone [cytosol] + 2 H+ [cytosol] + H2O [cytosol]
   Genes: TPO

191. (No3) (HMR_2076No3)
   2.9026e-07 prot_P30041 [extracellular] + pmet_HMR_2076 [cytosol] -> estrone-3,4-semiquinone [cytosol] + 2 H+ [cytosol] + H2O [cytosol]
   Genes: PRDX6

192. (No4) (HMR_2076No4)
   4.5314e-05 prot_P11678 [extracellular] + pmet_HMR_2076 [cytosol] -> estrone-3,4-semiquinone [cytosol] + 2 H+ [cytosol] + H2O [cytosol]
   Genes: EPX

193. (No5) (HMR_2076No5)
   4.5314e-05 prot_P22079 [extracellular] + pmet_HMR_2076 [cytosol] -> estrone-3,4-semiquinone [cytosol] + 2 H+ [cytosol] + H2O [cytosol]
   Genes: LPO

194. (reversible) (No2) (HMR_2052_REVNo2)
   0.00028058 prot_Q8WZ04 [extracellular] + pmet_HMR_2052_REV [cytosol] -> 4-hydroxyestrone [cytosol] + SAM [cytosol]
   Genes: LRRC51

195. (No2) (HMR_2052No2)
   0.00028058 prot_Q8WZ04 [extracellular] + pmet_HMR_2052 [cytosol] -> 4-methoxyestrone [cytosol] + H+ [cytosol] + SAH [cytosol]
   Genes: LRRC51

196. (arm) (arm_HMR_2053)
   estrone + H+ + NADPH + O2 -> pmet_HMR_2053  (cytosol)
   Genes: CYP3A43 or CYP2D6 or CYP3A5 or CYP2C18 or CYP2E1 or CYP2J2 or CYP19A1 or CYP1B1 or CYP2C9 or CYP2C8 or CYP1A1 or CYP1A2 or CYP4B1 or CYP2U1 or CYP3A4 or CYP3A7 or CYP2C19 or CYP2S1 or CYP4F11 or CYP4Z1 or CYP4F12 or CYP4X1 or CYP4F8 or CYP2B6 or CYP2F1 or CYP2A13 or CYP2A7 or CYP2A6